SRR9221955.asm1 (Gibbons-Lab/2021_microbiome_course_data): Carbohydrates and related molecules
Organism: an organism or community that the file does not name
16 reactions and 10 genes.
The model file names no subsystems; reactions are grouped by the subsystem or pathway that their identifiers have in BiGG, VMH, KEGG or MetaCyc, so a group may be only a fragment of its pathway.

- H2O + NAD+ + Propanal -> 2 H+ + NADH + Propionate (n-C3:0) in the cytosol. Aldehyde dehydrogenase  propanal  NAD, encoded by k79_56_101.
- Aminoacetaldehyde C2H5NO + H2O + NAD+ -> Glycine + 2 H+ + NADH in the cytosol. Aldehyde dehydrogenase  aminoacetaldehyde  NAD, encoded by k79_56_101.
- H2O + S Methylmalonate semialdehyde + NAD+ -> 2 H+ + Methylmalonate + NADH in the cytosol. Aldehyde dehydrogenase  methylmalonate semialdehyde  NAD, encoded by k79_56_101.
- H2O + Hexanal + NAD+ -> 2 H+ + Hexanoate (n-C6:0) + NADH in the cytosol. Aldehyde dehydrogenase  hexanal  NAD (EC 1.2.1.3, 1.2.1.36, 1.2.1.48, 1.2.1.5), encoded by k79_56_101.
- L-Arabinose + H+ + NADPH <-> L Arabinitol + NADP+ in the cytosol. Arabinose reductase (EC 1.1.1.2, 1.1.1.21), encoded by k79_76_10.
- Cellobiose + H2O -> 2 D-Glucose in the extracellular space. Beta glucosidase  cellobiose (EC 3.2.1.21, 3.2.1.74), encoded by k79_134_17 or k79_76_7.
- H2O + Alpha Methyl D glucoside -> D-Glucose + Methanol in the extracellular space. Beta glucosidase  methyl alpha D glucoside (EC 3.2.1.21), encoded by k79_134_17.
- H2O + Beta Methylglucoside -> D-Glucose + Methanol in the extracellular space. Beta glucosidase (EC 3.2.1.21), encoded by k79_134_17.
- D Galactarate -> 5 Dehydro 4 deoxy D glucarate + H2O in the cytosol. Galactarate dehydratase (EC 4.2.1.42), encoded by k79_103_21.
- 5 Dehydro 4 deoxy D glucarate + H+ -> 2 5 Dioxopentanoate + CO2 + H2O in the cytosol. 5 dehydro 4 deoxyglucarate dehydratase, encoded by k79_171_26.
- 2 Glyoxylate + H+ -> 2 Hydroxy 3 oxopropanoate + CO2 in the cytosol. Glyoxalate carboligase (EC 4.1.1.47), no gene assigned.
- (R)-Glycerate + NAD+ <-> 2 Hydroxy 3 oxopropanoate + H+ + NADH in the cytosol. 2 hydroxy 3 oxopropionate reductase  NAD (EC 1.1.1.60), encoded by k79_169_26.
- 2-Inosose + ATP -> ADP + Dihydroxyacetone phosphate + 2 H+ + Malonate semialdehyde in the cytosol. Inositol catabolic reactions  lumped, encoded by k79_109_54.
- 2-Methylcitrate <-> Methylisocitrate in the cytosol. Methyl cis aconitase, no gene assigned.
- Dextrin + 2 H2O -> 2 D-Glucose in the cytosol. Maltodextrin glucosidase  dextrin, encoded by k79_144_26.
- H2O + Salicin 6-phosphate -> 2 Hydroxymethyl phenol + D-Glucose 6-phosphate in the cytosol. Salicin 6 phosphate glucohydrolase (EC 3.2.1.86), encoded by k79_44_57 or k79_76_7 or (k79_44_57 and k79_76_7).